Vitamin B6 metabolism in Bacteroides graminisolvens DSM 19988
Subsystem of AGORA 1.03 Bacteroides graminisolvens DSM 19988, a genome-scale metabolic model of Bacteroides graminisolvens DSM 19988. It holds 10 reactions and 7 genes.

- D-Erythrose 4-phosphate + H2O + NAD+ <=> 4-Phospho-D-erythronate + 2 H+ + NADH in the cytosol. Erythrose 4-phosphate dehydrogenase (EC 1.2.1.72), encoded by g.207058.CDS.831.
- 4-Phospho-D-erythronate + NAD+ <=> H+ + NADH + 2-Oxo-3-hydroxy-4-phosphobutanoate in the cytosol. Erythronate 4-phosphate (4per) dehydrogenase (EC 1.1.1.290), encoded by g.207058.CDS.991.
- L-glutamate(1-) + 2-Oxo-3-hydroxy-4-phosphobutanoate <=> 2-Oxoglutarate + O-Phospho-4-hydroxy-L-threonine in the cytosol. O-Phospho-4-hydroxy-L-threonine:2-oxoglutarate aminotransferase (EC 2.6.1.52), encoded by g.207058.CDS.1571.
- H2O + O-Phospho-4-hydroxy-L-threonine => 4-Hydroxy-L-threonine + phosphate in the cytosol. 4-Hydroxy-L-threonine synthase (EC 4.2.3, 4.2.3.1), encoded by g.207058.CDS.35.
- NAD+ + O-Phospho-4-hydroxy-L-threonine <=> 2-Amino-3-oxo-4-phosphonooxybutyrate + H+ + NADH in the cytosol. NAD-dependent threonine 4-phosphate dehydrogenase, encoded by g.207058.CDS.60 or g.207058.CDS.60.
- 2-Amino-3-oxo-4-phosphonooxybutyrate + H+ => 3-Amino-2-oxopropyl phosphate + CO2 in the cytosol. 4-hydroxythreonine-4-phosphate dehydrogenase, encoded by g.207058.CDS.60.
- 3-Amino-2-oxopropyl phosphate + 1-deoxy-D-xylulose 5-phosphate => 2 H2O + H+ + Pyridoxine 5-phosphate + phosphate in the cytosol. pyridoxine 5-phosphate synthase, encoded by g.207058.CDS.1019.
- O2 + Pyridoxine 5-phosphate => Hydrogen peroxide + Pyridoxal 5-phosphate in the cytosol. Pyridoxine 5-Phosphate Oxidase, encoded by g.207058.CDS.1232.
- NAD+ + Pyridoxine 5-phosphate => H+ + NADH + Pyridoxal 5-phosphate in the cytosol. pyridoxine 5-phosphate oxidase (anaerboic, no gene assigned.
- H2O + O2 + Pyridoxamine 5-phosphate => Hydrogen peroxide + Ammonium + Pyridoxal 5-phosphate in the cytosol. Pyridoxamine 5-Phosphate Oxidase, encoded by g.207058.CDS.1232.

Genes: g.207058.CDS.35, g.207058.CDS.60, g.207058.CDS.831, g.207058.CDS.1571, g.207058.CDS.1232, g.207058.CDS.1019, g.207058.CDS.991